One subsystem of filtered-Reactions.tbl (DriesClose/Validation-PaRMMoSaHN), a genome-scale metabolic model of an organism or community that the file does not name: 33 reactions.

1. Butanoate:CoA ligase (AMP-forming), EC 6.2.1.3
   ATP + CoA + Butyrate => PPi + H+ + AMP + Butyryl-CoA  (cytosol)
   KEGG R01176; MetaNetX MNXR106852

2. Palmitate:CoA ligase (AMP-forming), EC 6.2.1.3
   ATP + CoA + Palmitate => PPi + H+ + AMP + Palmitoyl-CoA  (cytosol)
   KEGG R01280; MetaNetX MNXR99153

3. FACOAL140(ISO), EC 6.2.1.3
   ATP + CoA + fa1 => PPi + AMP + fa1coa  (cytosol)

4. FACOAL150(anteiso), EC 6.2.1.3
   ATP + CoA + fa4 => PPi + AMP + fa4coa  (cytosol)

5. FACOAL150(ISO), EC 6.2.1.3
   ATP + CoA + fa3 => PPi + AMP + fa3coa  (cytosol)

6. FACOAL160(ISO), EC 6.2.1.3
   ATP + CoA + fa6 => PPi + AMP + fa6coa  (cytosol)

7. FACOAL170(anteiso), EC 6.2.1.3
   ATP + CoA + fa12 => PPi + AMP + fa12coa  (cytosol)

8. FACOAL170(ISO), EC 6.2.1.3
   ATP + CoA + fa11 => PPi + AMP + fa11coa  (cytosol)

9. acyl-coenzyme A ligase, EC 6.2.1.3
   ATP + CoA + Myristic acid => PPi + H+ + AMP + Myristoyl-CoA  (cytosol)

10. fatty-acid-CoA ligase (decanoate transport via vectoral Co-A coupling), EC 6.2.1.3
   ATP [cytosol] + CoA [cytosol] + H+ [extracellular space] + Decanoate [extracellular space] => PPi [cytosol] + 2 H+ [cytosol] + AMP [cytosol] + Decanoyl-CoA [cytosol]

11. fatty-acid-CoA ligase (dodecanoate transport via vectoral Co-A coupling), EC 6.2.1.3
   ATP [cytosol] + CoA [cytosol] + H+ [extracellular space] + ddca [extracellular space] => PPi [cytosol] + 2 H+ [cytosol] + AMP [cytosol] + Lauroyl-CoA [cytosol]

12. fatty-acid-CoA ligase (tetradecanoate transport via vectoral Co-A coupling), EC 6.2.1.3
   ATP [cytosol] + CoA [cytosol] + H+ [extracellular space] + Myristic acid [extracellular space] => PPi [cytosol] + 2 H+ [cytosol] + AMP [cytosol] + Myristoyl-CoA [cytosol]

13. fatty-acid-CoA ligase (tetradecenoate transport via vectoral Co-A coupling), EC 6.2.1.3
   ATP [cytosol] + CoA [cytosol] + H+ [extracellular space] + tetradecenoate [extracellular space] => PPi [cytosol] + H+ [cytosol] + AMP [cytosol] + Tetradecenoyl-CoA [cytosol]

14. fatty-acid-CoA ligase (hexadecanoate transport via vectoral Co-A coupling), EC 6.2.1.3
   ATP [cytosol] + CoA [cytosol] + H+ [extracellular space] + Palmitate [extracellular space] => PPi [cytosol] + 2 H+ [cytosol] + AMP [cytosol] + Palmitoyl-CoA [cytosol]

15. fatty-acid-CoA ligase (hexadecenoate transport via vectoral Co-A coupling), EC 6.2.1.3
   ATP [cytosol] + CoA [cytosol] + H+ [extracellular space] + hexadecenoate [extracellular space] => PPi [cytosol] + H+ [cytosol] + AMP [cytosol] + Hexadecenoyl-CoA [cytosol]

16. fatty-acid-CoA ligase (octadecanoate transport via vectoral Co-A coupling), EC 6.2.1.3
   ATP [cytosol] + CoA [cytosol] + H+ [extracellular space] + ocdca [extracellular space] => PPi [cytosol] + 2 H+ [cytosol] + AMP [cytosol] + strcoa [cytosol]

17. fatty-acid-CoA ligase (octadecenoate transport via vectoral Co-A coupling), EC 6.2.1.3
   ATP [cytosol] + CoA [cytosol] + H+ [extracellular space] + octadecenoate [extracellular space] => PPi [cytosol] + H+ [cytosol] + AMP [cytosol] + Octadecenoyl-CoA [cytosol]

18. fatty-acid-CoA ligase (hexanoate transport via vectoral Co-A coupling), EC 6.2.1.3
   ATP [cytosol] + CoA [cytosol] + H+ [extracellular space] + Hexanoate [extracellular space] => PPi [cytosol] + 2 H+ [cytosol] + AMP [cytosol] + Hexanoyl-CoA [cytosol]

19. fatty-acid-CoA ligase (octanoate transport via vectoral Co-A coupling), EC 6.2.1.3
   ATP [cytosol] + CoA [cytosol] + H+ [extracellular space] + octanoate [extracellular space] => PPi [cytosol] + 2 H+ [cytosol] + AMP [cytosol] + Octanoyl-CoA [cytosol]

20. octanoyl-CoA ligase, EC 6.2.1.3
   ATP + CoA + octanoate => PPi + H+ + AMP + Octanoyl-CoA  (cytosol)
   MetaNetX MNXR99205

21. fatty-acid--CoA ligase (octadecynoate), EC 6.2.1.3
   ATP + CoA + octadecynoate => PPi + AMP + Octadecynoyl-CoA  (cytosol)

22. acyl-coenzyme A ligase, EC 6.2.1.3
   ATP + CoA + ocdca => PPi + H+ + AMP + strcoa  (cytosol)
   MetaNetX MNXR99164

23. acyl-coenzyme A ligase, EC 6.2.1.3
   ATP + CoA + ddca => PPi + H+ + AMP + Lauroyl-CoA  (cytosol)
   MetaNetX MNXR120051

24. fatty-acid--CoA ligase (decanoate), peroxisomal, EC 6.2.1.3
   ATP + CoA + Decanoate => PPi + H+ + AMP + Decanoyl-CoA  (cytosol)
   MetaNetX MNXR118203

25. fatty-acid--CoA ligase (Iso-C16:1), EC 6.2.1.3
   ATP + CoA + Fatty acid (Iso-C16:1) <=> PPi + H+ + AMP + Iso-C16:1 CoA  (cytosol)

26. fatty-acid--CoA ligase (anteiso-C17:1), EC 6.2.1.3
   ATP + CoA + Fatty acid (Anteiso-C17:1) <=> PPi + H+ + AMP + Anteiso-C17:1 CoA  (cytosol)

27. fatty-acid--CoA ligase (Iso-C17:1), EC 6.2.1.3
   ATP + CoA + Fatty acid (Iso-C17:1) <=> PPi + H+ + AMP + Iso-C17:1 CoA  (cytosol)

28. fatty-acid--CoA ligase (Iso-C14:0), EC 6.2.1.3
   ATP + CoA + fa1 => PPi + AMP + Iso-C14:0 CoA  (cytosol)

29. fatty-acid--CoA ligase (anteiso-C15:0), EC 6.2.1.3
   ATP + CoA + fa4 => PPi + AMP + Anteiso-C15:0 CoA  (cytosol)

30. fatty-acid--CoA ligase (Iso-C15:0), EC 6.2.1.3
   ATP + CoA + fa3 => PPi + AMP + Iso-C15:0 CoA  (cytosol)

31. fatty-acid--CoA ligase (Iso-C16:0), EC 6.2.1.3
   ATP + CoA + fa6 => PPi + AMP + Iso-C16:0 CoA  (cytosol)

32. fatty-acid--CoA ligase (Iso-C17:0), EC 6.2.1.3
   ATP + CoA + fa11 => PPi + AMP + Iso-C17:0 CoA  (cytosol)

33. acyl coa transferase (c18:1(c9)), EC 6.2.1.3
   ATP + CoA + Oleate => PPi + H+ + AMP + cis-octadec-9-enoyl-coa  (cytosol)
   MetaNetX MNXR122919

Subsystem: cutin biosynthesis